1759399.3 (emmamglass/PATHGENN): Glutathione metabolism
Organism: Streptococcus sp. A12
5 reactions and 6 genes.
The model file names no subsystems; reactions are grouped by the subsystem or pathway that their identifiers have in BiGG, VMH, KEGG or MetaCyc, so a group may be only a fragment of its pathway.
Gene identifiers with a prefix, such as stra:ATM98_01475, appear to be sequence matches in KEGG and can belong to other species.

1. Cytosol Aminopeptidase, EC 3.4.11.1, 3.4.11.2, 3.4.11.23
   R-S-Cysteinylglycine + H2O <=> Glycine + R-S-Alanine  (cytosol)
   Genes: stra:ATM98_01475

2. L-cysteinylglycine dipeptidase, EC 3.4.11.1, 3.4.11.2, 3.4.11.23
   Cys-Gly + H2O <=> L-Cysteine + Glycine  (cytosol)
   Genes: stra:ATM98_01475

3. Gamma-Glutamylcysteine Synthetase, EC 6.3.2.2
   ATP + L-Glutamate + L-Cysteine => gamma-Glutamylcysteine + ADP + Phosphate + H+  (cytosol)
   Genes: sgy:Sgly_0924

4. Glutathione Reductase (Nadph), EC 1.6.4.2, 1.8.1.7
   Oxidized glutathione + NADPH + H+ <=> NADP + 2 GSH  (cytosol)
   Genes: llm:llmg_2331 or stra:ATM98_03995

5. GLUTATHIONE PEROXIDASE 6, EC 1.11.1.9
   H2O2 + 2 GSH => 2 H2O + Oxidized glutathione  (cytosol)
   Genes: orh:Ornrh_0264 or stra:ATM98_05825